One subsystem of BO (cumbof/muODE), a genome-scale metabolic model of an organism or community that the file does not name: 14 reactions and 9 genes.

1. CTP: 2-C-Methyl-D-erythritol 4-phosphate cytidylyltransferase, EC 2.7.7.60
   CTP + 2-C-methyl-D-erythritol4-phosphate ⇌ PPi + 4--cytidine5-diphospho-2-C-methyl-D-erythritol  (cytosol)
   Genes: CP012938_1_3967

2. ATP:4-(Cytidine 5'-diphospho)-2-C-methyl-D-erythritol 2-phosphotransferase, EC 2.7.1.148
   ATP + 4--cytidine5-diphospho-2-C-methyl-D-erythritol → H+ + ADP + 2-phospho-4--cytidine5-diphospho-2-C-methyl-D-erythritol  (cytosol)
   Genes: CP012938_1_1066

3. 2-Phospho-4-(cytidine 5'-diphospho)-2-C-methyl-D-erythritol CMP-lyase (cyclizing), EC 4.6.1.12
   2-phospho-4--cytidine5-diphospho-2-C-methyl-D-erythritol → CMP + 2-C-methyl-D-erythritol2-4-cyclodiphosphate  (cytosol)
   Genes: CP012938_1_3931

4. 2C-methyl-D-erythritol 2,4 cyclodiphosphate dehydratase, EC 1.17.7.3
   H+ + NADH + 2-C-methyl-D-erythritol2-4-cyclodiphosphate → H2O + NAD + 1-Hydroxy-2-methyl-2-butenyl 4-diphosphate  (cytosol)
   Genes: CP012938_1_2624

5. isopentenyl-diphosphate:NAD(P)+ oxidoreductase, EC 1.17.7.4
   H+ + NADPH + 1-Hydroxy-2-methyl-2-butenyl 4-diphosphate → H2O + NADP + Isopentenyldiphosphate  (cytosol)
   Genes: CP012938_1_2063

6. Isopentenyl-diphosphate delta3-delta2-isomerase, EC 5.3.3.2
   Isopentenyldiphosphate ⇌ DMAPP  (cytosol)

7. 1-hydroxy-2-methyl-2-(E)-butenyl 4-diphosphate reductase (dmpp), EC 1.17.7.4
   H2O + NAD + DMAPP → H+ + NADH + 1-Hydroxy-2-methyl-2-butenyl 4-diphosphate  (cytosol)
   Genes: CP012938_1_2063

8. dimethyallyl diphosphate:NADP+ oxidoreductase, EC 1.17.7.4
   H+ + NADPH + 1-Hydroxy-2-methyl-2-butenyl 4-diphosphate → H2O + NADP + DMAPP  (cytosol)
   Genes: CP012938_1_2063

9. isopentenyl-diphosphate:NAD+ oxidoreductase, EC 1.17.7.4
   H+ + NADH + 1-Hydroxy-2-methyl-2-butenyl 4-diphosphate → H2O + NAD + Isopentenyldiphosphate  (cytosol)
   Genes: CP012938_1_2063

10. (E)-4-hydroxy-3-methylbut-2-enyl-diphosphate synthase, EC 1.17.7.3
   2 H+ + 2-C-methyl-D-erythritol2-4-cyclodiphosphate + 2 Reducedferredoxin → H2O + 1-Hydroxy-2-methyl-2-butenyl 4-diphosphate + 2 Oxidizedferredoxin  (cytosol)
   Genes: CP012938_1_2624

11. 1-Deoxy-D-xylulose-5-phosphate pyruvate-lyase (carboxylating), EC 2.2.1.7
   Pyruvate + H+ + Glyceraldehyde3-phosphate → CO2 + 1-deoxy-D-xylulose5-phosphate  (cytosol)
   Genes: CP012938_1_1412 or CP012938_1_4273

12. 1-Deoxy-D-xylulose-5-phosphate isomeroreductase, EC 1.1.1.267
   NADP + 2-C-methyl-D-erythritol4-phosphate ⇌ H+ + NADPH + 1-deoxy-D-xylulose5-phosphate  (cytosol)
   Genes: CP012938_1_1931

13. dTDP-4-amino-4,6-dideoxy-D-glucose acetyltransferase, EC 4.6.1.12
   Acetyl-CoA + dTDP-4-amino-4,6-dideoxy-D-galactose → H+ + CoA + dTDP-4-acetamido-4,6-dideoxy-D-galactose  (cytosol)
   Genes: CP012938_1_3931 or CP012938_1_817

14. Isopentenyl phosphate isomerase, EC 5.3.3.2
   Isopentenyl phosphate ⇌ DMAP  (cytosol)

Genes: CP012938_1_3967, CP012938_1_1066, CP012938_1_1412, CP012938_1_4273, CP012938_1_3931, CP012938_1_1931, CP012938_1_2063, CP012938_1_2624, CP012938_1_817

Subsystem: methylerythritol phosphate pathway I